One subsystem of SRR9220463.asm1 (Gibbons-Lab/2021_microbiome_course_data), a genome-scale metabolic model of an organism or community that the file does not name: 4 reactions and 3 genes.
The model file names no subsystems; reactions are grouped by the subsystem or pathway that their identifiers have in BiGG, VMH, KEGG or MetaCyc, so a group may be only a fragment of its pathway.

1. Dehydrogluconokinase, EC 2.7.1.13
   2-Dehydro-D-gluconate + ATP + 2 H+ -> 6-Phospho-2-dehydro-D-gluconate + ADP  (cytosol)
   Genes: k141_167_87

2. Phosphogluconate 2 dehydrogenase, EC 1.1.1.43
   6-Phospho-2-dehydro-D-gluconate + NADPH <-> 6-Phospho-D-gluconate + 2 H+ + NADP+  (cytosol)
   Genes: k141_209_8

3. Gluconate 2 dehydrogenase  periplasm
   D-Gluconate [periplasm] + Ubiquinone-8 [cytosol] <-> 2-Dehydro-D-gluconate [periplasm] + Ubiquinol-8 [cytosol]

4. PDH2
   CoA + FMN C17H19N4O9P + H+ + Pyruvate -> Acetyl-CoA + CO2 + Reduced FMN  (cytosol)
   Genes: k141_42_86

Genes: k141_167_87, k141_42_86, k141_209_8

Subsystem: Glycolysis